One subsystem of LIHC (SysBioChalmers/EnzymeConstrained_humanModels), a genome-scale metabolic model of Homo sapiens: 7 reactions and 7 genes.

1. HMR_3861, EC 2.6.1.1
   3-sulfinoalanine + AKG + H+ => 3-sulfinylpyruvic acid + glutamate  (cytosol)
   Genes: GOT1

2. HMR_3866
   3-sulfinylpyruvic acid + H2O => H+ + pyruvate + sulfite  (mitochondria)

3. Histamine N-Methyltransferase, EC 2.1.1.8
   SAM + THF => 5-methyl-THF + SAH  (cytosol)
   Genes: HNMT

4. HMR_4084, EC 3.1.3.7
   H2O + PAP => AMP + Pi  (cytosol)
   Genes: BPNT2 or BPNT1
   Evidence: PMID 10224133

5. HMR_4187, EC 3.1.3.7
   H2O + PAPS => adenylyl sulfate + Pi  (cytosol)
   Genes: BPNT2 or BPNT1
   Evidence: PMID 10224133

6. S-Adenosyl-L-Methionine:Sarcosine N-Methyltransferase, EC 1.5.8.4
   dimethylglycine + H+ + SAH => SAM + sarcosine  (cytosol)
   Genes: SARDH or DMGDH

7. HMR_4840, EC 1.1.1.50
   H2O + H2S2O3 => 2 H+ + H2S + sulfate  (cytosol)
   Genes: AKR1C4

Subsystem: Sulfur metabolism